Nucleotide interconversion in Bacillus cereus biovar anthracis str CI
Subsystem of AGORA2 Bacillus cereus biovar anthracis str CI, a genome-scale metabolic model of Bacillus cereus biovar anthracis str CI, version 2.01. It holds 78 reactions and 78 genes.

1. 2,3-Cyclic UMP 3-nucleotidohydrolase (23PDE2), EC 3.1.4.16
   2,3-cyclic UMP(1-) + H2O -> 3-UMP(2-) + H+  (cytosol)
   Genes: BACI_RS12455 or WP_000748624.1 or BACI_RS20340 or WP_001171059.1 or WP_013246500.1 or BACI_RS18100

2. 2,3-Cyclic CMP 3-nucleotidohydrolase (23PDE4), EC 3.1.4.16
   2,3-Cyclic CMP + H2O -> 3-cmp + H+  (cytosol)
   Genes: BACI_RS20340 or WP_000748624.1 or BACI_RS12455 or WP_001171059.1 or BACI_RS18100 or WP_013246500.1

3. 2,3-Cyclic AMP 3-nucleotidohydrolase (23PDE7), EC 3.1.4.16
   2,3-Cyclic AMP + H2O -> 3-AMP(2-) + H+  (cytosol)
   Genes: BACI_RS12455 or WP_000748624.1 or BACI_RS20340 or WP_001171059.1 or WP_013246500.1 or BACI_RS18100

4. 2,3-Cyclic GMP 3-nucleotidohydrolase (23PDE9), EC 3.1.4.16
   2,3-Cyclic GMP + H2O -> 3-GMP + H+  (cytosol)
   Genes: BACI_RS18100 or WP_013246500.1 or BACI_RS20340 or WP_000748624.1 or BACI_RS12455 or WP_001171059.1

5. Adenylate Kinase (ADK1), EC 2.7.4.3
   AMP + ATP <-> 2 ADP  (cytosol)
   Genes: 637380.6.453_17.peg

6. Adentylate Kinase (GTP) (ADK3), EC 2.7.4.10, 2.7.4.4
   AMP + GTP <-> ADP + GDP  (cytosol)
   Genes: 637380.6.453_17.peg

7. Adenylate Cyclase (ADNCYC), EC 4.6.1.1
   ATP -> 3,5-cyclic AMP(1-) + Diphosphate  (cytosol)
   Genes: BACI_RS06235 or BACI_RS06235

8. ADPribose Diphosphatase (ADPRDP), EC 3.6.1.13
   ADPribose + H2O -> AMP + 2 H+ + alpha-D-Ribose 5-phosphate  (cytosol)
   Genes: WP_000216918.1 or BACI_RS20200

9. 3, 5-Bisphosphate Nucleotidase (BPNT), EC 3.1.3.7, 3.1.3.97
   H2O + adenosine 3,5-bismonophosphate(4-) -> AMP + phosphate  (cytosol)

10. ATPcytidine 5-Phosphotransferase (CYTDK1), EC 2.7.1.213, 2.7.1.48
   ATP + Cytidine -> ADP + CMP + H+  (cytosol)
   Genes: BACI_RS21710 or (BACI_RS14760 or BACI_RS15040 or WP_001080475.1 or WP_000106094.1 or WP_000362474.1 or WP_000537085.1)

11. cytidine kinase (GTP) (CYTDK2), EC 2.7.1.213, 2.7.1.48
   Cytidine + GTP -> CMP + GDP + H+  (cytosol)
   Genes: BACI_RS21710 or (BACI_RS14760 or WP_000537085.1 or BACI_RS15040 or WP_001080475.1 or WP_000106094.1 or WP_000362474.1)

12. Cytidylate Kinase (CMP) (CYTK1), EC 2.7.4.14, 2.7.4.25
   ATP + CMP <-> ADP + CDP  (cytosol)
   Genes: BACI_RS07735 or WP_000361264.1

13. adenylate kinase (CTP) (ADK5)
   AMP + CTP <-> ADP + CDP  (cytosol)
   Genes: 637380.6.453_17.peg

14. Nucleoside-Diphosphate Kinase (ATP:CDP) (NDPK3), EC 2.7.4.6
   ATP + CDP <-> ADP + CTP  (cytosol)
   Genes: BACI_RS07825 or WP_000415887.1

15. ribonucleoside-triphosphate reductase (CTP) (RNTR3), EC 1.17.4.2
   CTP + Reduced thioredoxin -> dCTP + H2O + Oxidized thioredoxin  (cytosol)
   Genes: BACI_RS17670 or WP_000939590.1

16. adenylate kinase (dCTP) (ADK8)
   AMP + dCTP <-> ADP + dCDP  (cytosol)
   Genes: 637380.6.453_17.peg

17. Cytidylate Kinase (dCMP) (CYTK2), EC 2.7.4.13, 2.7.4.14, 2.7.4.25
   ATP + dCMP <-> ADP + dCDP  (cytosol)
   Genes: BACI_RS07735 or WP_000361264.1

18. Nucleoside-Diphosphate Kinase (ATP:dCDP) (NDPK7), EC 2.7.4.6
   ATP + dCDP <-> ADP + dCTP  (cytosol)
   Genes: BACI_RS07825 or WP_000415887.1

19. Ribonucleoside-Diphosphate Reductase (CDP) (RNDR3), EC 1.17.4.1
   CDP + Reduced thioredoxin -> dCDP + H2O + Oxidized thioredoxin  (cytosol)
   Genes: BACI_RS07000 and (BACI_RS06985 or BACI_RS06995) and BACI_RS06980

20. Deoxyuridine Kinase (ATP:Deoxyuridine) (DURIK1), EC 2.7.1.145, 2.7.1.21
   ATP + Deoxyuridine -> ADP + dUMP + H+  (cytosol)
   Genes: (BACI_RS26465 or WP_000280867.1) or WP_000380512.1

21. Thymidylate Synthase (TMDS), EC 2.1.1.45
   dUMP + 5,10-Methylenetetrahydrofolate -> 7,8-Dihydrofolate + dTMP  (cytosol)
   Genes: 637380.6.2476_20.peg

22. DTMP Kinase (DTMPK), EC 2.7.4.12, 2.7.4.13, 2.7.4.9
   ATP + dTMP -> ADP + dTDP  (cytosol)
   Genes: BACI_RS00270 or WP_000677234.1

23. adenylate kinase (dTTP) (ADK10)
   AMP + dTTP <-> ADP + dTDP  (cytosol)
   Genes: 637380.6.453_17.peg

24. Nucleoside-Diphosphate Kinase (ATP:dTDP) (NDPK4), EC 2.7.4.6
   ATP + dTDP <-> ADP + dTTP  (cytosol)
   Genes: BACI_RS07825 or WP_000415887.1

25. ATP:dUMP Phosphotransferase (URIDK3), EC 3.2.1.18
   ATP + dUMP <-> ADP + dUDP  (cytosol)
   Genes: (WP_001257738.1 or BACI_RS19015) or WP_000677234.1

26. adenylate kinase (dUTP) (ADK11)
   AMP + dUTP <-> ADP + dUDP  (cytosol)
   Genes: 637380.6.453_17.peg

27. Nucleoside-Diphosphate Kinase (ATP:dUDP) (NDPK6), EC 2.7.4.6
   ATP + dUDP <-> ADP + dUTP  (cytosol)
   Genes: BACI_RS07825 or WP_000415887.1

28. Deoxyuridine Phosphorylase (DURIPP), EC 2.4.2.1, 2.4.2.2, 2.4.2.3, 2.4.2.4
   Deoxyuridine + phosphate <-> 2-Deoxy-D-ribose 1-phosphate + uracil  (cytosol)
   Genes: (BACI_RS24560 or BACI_RS28405 or BACI_RS07560 or BACI_RS20160) or (BACI_RS20155 or WP_001243079.1) or (WP_001078449.1 or WP_000110702.1)

29. Inosine hydrolase (INSH), EC 3.2.2.8
   H2O + Inosine -> Hypoxanthine + D-ribose  (cytosol)
   Genes: BACI_RS11735 or BACI_RS25435 or BACI_RS17395 or WP_000029500.1 or WP_013246349.1 or WP_001125036.1 or BACI_RS14195

30. Hypoxanthine:Oxygen Oxidoreductase (r0395), EC 1.17.3.2
   H2O + Hypoxanthine + O2 -> Hydrogen peroxide + Xanthine  (cytosol)
   Genes: WP_000939590.1

31. Purine-Nucleoside Phosphorylase (Xanthosine) (PUNP7), EC 2.4.2.-, 2.4.2.1
   phosphate + xanthosine <-> alpha-D-Ribose 1-phosphate + Xanthine  (cytosol)
   Genes: (BACI_RS24560 or BACI_RS28405 or BACI_RS07560 or BACI_RS20160) or (WP_000110702.1 or WP_001078449.1)

32. Purine-Nucleoside Phosphorylase (Adenosine) (PUNP1), EC 2.4.2.1
   Adenosine + phosphate <-> Adenine + alpha-D-Ribose 1-phosphate  (cytosol)
   Genes: (BACI_RS24560 or BACI_RS28405 or BACI_RS07560 or BACI_RS20160) or (WP_000110702.1 or WP_001078449.1)

33. adenine deaminase (ADD), EC 3.5.4.2
   Adenine + H2O + H+ -> Hypoxanthine + Ammonium  (cytosol)
   Genes: WP_000531404.1 or BACI_RS14865

34. Nucleoside-Diphosphate Kinase (ATP:GDP) (NDPK1), EC 2.7.4.6
   ATP + GDP <-> ADP + GTP  (cytosol)
   Genes: BACI_RS07825 or WP_000415887.1

35. Nucleoside-Diphosphate Kinase (ATP:DIDP) (NDPK10), EC 2.7.4.6
   ATP + dIDP <-> ADP + dITP(4-)  (cytosol)
   Genes: WP_000415887.1

36. Nucleoside-Diphosphate Kinase (ATP:UDP) (NDPK2), EC 2.7.4.6
   ATP + UDP <-> ADP + UTP  (cytosol)
   Genes: 637380.6.1821_16.peg

37. CTP Synthase (NH3) (CTPS1), EC 6.3.4.2
   ATP + Ammonium + UTP -> ADP + CTP + 2 H+ + phosphate  (cytosol)
   Genes: (BACI_RS26505 or WP_000853598.1) or (WP_000412313.1 or BACI_RS22970)

38. UTPcytidine 5-phosphotransferase (CYTDK4), EC 2.7.1.48
   Cytidine + UTP -> CMP + H+ + UDP  (cytosol)
   Genes: BACI_RS21710 or (WP_000362474.1 or WP_000106094.1 or WP_001080475.1 or BACI_RS15040 or WP_000537085.1 or BACI_RS14760)

39. ribonucleoside-triphosphate reductase (UTP) (RNTR4), EC 1.17.4.2
   Reduced thioredoxin + UTP -> dUTP + H2O + Oxidized thioredoxin  (cytosol)
   Genes: BACI_RS17670 or WP_000939590.1

40. Uridine triphosphate:AMP phosphotransferase (UTPATPT), EC 2.7.4.10
   AMP + UTP <-> ADP + UDP  (cytosol)
   Genes: 637380.6.453_17.peg

41. ATP:nucleoside-phosphate phosphotransferase (NPPH)
   ATP + Nucleoside phosphate <-> ADP + Nucleoside diphosphate  (cytosol)
   Genes: BACI_RS19015 or WP_001257738.1

42. NTP phosphohydrolase (NTPPH)
   H2O + Nucleoside triphosphate <-> H+ + Nucleoside diphosphate + phosphate  (cytosol)
   Genes: WP_000815945.1

43. 5-Nucleotidase (AMP) (NTD7), EC 3.1.3.5
   AMP + H2O -> Adenosine + phosphate  (cytosol)
   Genes: BACI_RS15445 or BACI_RS20230

44. Adenosine Kinase (ADNK1), EC 2.7.1.20, 2.7.1.74
   Adenosine + ATP -> ADP + AMP + H+  (cytosol)
   Genes: WP_000219326.1 or BACI_RS22715

45. Ribonucleoside-Diphosphate Reductase (ADP) (RNDR1), EC 1.17.4.1
   ADP + Reduced thioredoxin -> dADP + H2O + Oxidized thioredoxin  (cytosol)
   Genes: BACI_RS07000 and (BACI_RS06995 or BACI_RS06985) and BACI_RS06980

46. adenylate kinase (dATP) (ADK7)
   AMP + dATP <-> ADP + dADP  (cytosol)
   Genes: 637380.6.453_17.peg

47. guanylate kinase (GMPdATP) (GK2), EC 2.7.4.8
   dATP + GMP <-> dADP + GDP  (cytosol)
   Genes: BACI_RS19015 or WP_001257738.1

48. Nucleoside-Diphosphate Kinase (ATP:dADP) (NDPK8), EC 2.7.4.6
   ATP + dADP <-> ADP + dATP  (cytosol)
   Genes: BACI_RS07825 or WP_000415887.1

49. ATP:AMP Phosphotransferase Ec:2.7.4.11 (r0345)
   ATP + dAMP(2-) <-> ADP + dADP  (cytosol)
   Genes: WP_001048992.1 or BACI_RS00860

50. Ribonucleoside-Diphosphate Reductase (GDP) (RNDR2), EC 1.17.4.1
   GDP + Reduced thioredoxin -> dGDP + H2O + Oxidized thioredoxin  (cytosol)
   Genes: BACI_RS07000 and BACI_RS06980 and (BACI_RS06995 or BACI_RS06985)

51. adenylate kinase (dGTP) (ADK9)
   AMP + dGTP <-> ADP + dGDP  (cytosol)
   Genes: 637380.6.453_17.peg

52. Deoxyguanylate Kinase (dGMP:ATP) (DGK1), EC 2.7.4.12, 2.7.4.13, 2.7.4.8
   ATP + dGMP <-> ADP + dGDP  (cytosol)
   Genes: (WP_001257738.1 or BACI_RS19015) or (BACI_RS19015 or WP_001257738.1)

53. Nucleoside-Diphosphate Kinase (ATP:dGDP) (NDPK5), EC 2.7.4.6
   ATP + dGDP <-> ADP + dGTP  (cytosol)
   Genes: BACI_RS07825 or WP_000415887.1

54. Nucleoside triphosphate tripolyhydrolase (NTPTP1), EC 3.1.5.1
   dGTP + H2O -> Deoxyguanosine + triphosphate(5-)  (cytosol)
   Genes: BACI_RS13980

55. ATP:Deoxyguanosine 5-Phosphotransferase (r0456), EC 2.7.1.113
   ATP + Deoxyguanosine -> ADP + dGMP + H+  (cytosol)
   Genes: ((BACI_RS00190 or WP_000148227.1 or BACI_RS00195) and (BACI_RS00195 or BACI_RS00190)) or (WP_000148227.1 or BACI_RS00190 or BACI_RS00195)

56. 5-Nucleotidase (dGMP) (NTD8), EC 3.1.3.5, 3.1.3.89
   dGMP + H2O -> Deoxyguanosine + phosphate  (cytosol)
   Genes: BACI_RS20230 or BACI_RS15445

57. adenylate kinase (Inorganic triphosphate) (ADK2), EC 2.7.4.3
   AMP + triphosphate(5-) <-> ADP + Diphosphate  (cytosol)
   Genes: BACI_RS00860 or WP_001048992.1

58. Ribonucleoside-Diphosphate Reductase (UDP) (RNDR4), EC 1.17.4.1
   Reduced thioredoxin + UDP -> dUDP + H2O + Oxidized thioredoxin  (cytosol)
   Genes: (BACI_RS06995 or BACI_RS06985) and BACI_RS06980 and BACI_RS07000

59. ribonucleoside-triphosphate reductase (ATP) (RNTR1), EC 1.17.4.2
   ATP + Reduced thioredoxin -> dATP + H2O + Oxidized thioredoxin  (cytosol)
   Genes: BACI_RS17670 or WP_000939590.1

60. ribonucleoside-triphosphate reductase (GTP) (RNTR2), EC 1.17.4.2
   GTP + Reduced thioredoxin -> dGTP + H2O + Oxidized thioredoxin  (cytosol)
   Genes: BACI_RS17670 or WP_000939590.1

61. Sulfate Adenylyltransferase (SADT), EC 2.7.7.4
   ATP + H+ + sulfate -> 5-adenylyl sulfate(2-) + Diphosphate  (cytosol)
   Genes: 637380.6.1000_11.peg or 637380.6.3872_11.peg or 637380.6.998_4.peg

62. Adenylyl-Sulfate Kinase (ADSK), EC 2.7.1.25
   5-adenylyl sulfate(2-) + ATP -> ADP + H+ + Phosphoadenosine phosphosulfate  (cytosol)
   Genes: 637380.6.1730.peg

63. Thymidine Kinase (ATP:Thymidine) (TMDK1), EC 2.7.1.145, 2.7.1.21
   ATP + Thymidine -> ADP + dTMP + H+  (cytosol)
   Genes: (WP_000280867.1 or BACI_RS26465) or WP_000380512.1

64. UMP Kinase (UMPK), EC 2.7.4.14, 2.7.4.22, 2.7.4.4
   ATP + UMP <-> ADP + UDP  (cytosol)
   Genes: (BACI_RS00860 or WP_001048992.1) or (WP_001257738.1 or BACI_RS19015)

65. Adenylosuccinate Synthase (ADSS), EC 6.3.4.4
   L-aspartate + GTP + IMP -> N6-(1,2-Dicarboxyethyl)-AMP + GDP + 2 H+ + phosphate  (cytosol)
   Genes: 637380.6.5875.peg

66. ITPcytidine 5-phosphotransferase (CYTDK3), EC 2.7.4.14
   Cytidine + ITP(3-) -> CMP + H+ + IDP(3-)  (cytosol)
   Genes: BACI_RS07735 or WP_000361264.1

67. Nucleoside-Diphosphate Kinase (ATP:IDP) (NDPK9), EC 2.7.4.6
   ATP + IDP(3-) <-> ADP + ITP(3-)  (cytosol)
   Genes: BACI_RS07825 or WP_000415887.1

68. Deoxyadenosine Kinase (DADNK), EC 2.7.1.145, 2.7.1.74, 2.7.1.76
   ATP + 2-deoxyadenosine -> ADP + dAMP(2-) + H+  (cytosol)
   Genes: (WP_000148227.1 or BACI_RS00190 or BACI_RS00195) and (BACI_RS00190 or BACI_RS00195)

69. 5-Nucleotidase (dAMP) (NTD6), EC 3.1.3.5, 3.1.3.89
   dAMP(2-) + H2O -> 2-deoxyadenosine + phosphate  (cytosol)
   Genes: BACI_RS15445 or BACI_RS20230

70. Guanylate Kinase (GMP:ATP) (GK1), EC 2.7.4.8
   ATP + GMP <-> ADP + GDP  (cytosol)
   Genes: (BACI_RS19015 or WP_001257738.1) or (BACI_RS19015 or WP_001257738.1)

71. GMP Reductase (GMPR), EC 1.7.1.7
   GMP + 2 H+ + NADPH -> IMP + NADP+ + Ammonium  (cytosol)
   Genes: 637380.6.5854.peg

72. IMP Dehydrogenase (IMPD), EC 1.1.1.205
   H2O + IMP + NAD+ -> H+ + NADH + Xanthosine 5-phosphate  (cytosol)
   Genes: 637380.6.592_19.peg

73. GMP Synthase (GMPS2), EC 6.3.5.2
   ATP + L-glutamine + H2O + Xanthosine 5-phosphate -> AMP + L-glutamate + GMP + 2 H+ + Diphosphate  (cytosol)
   Genes: 637380.6.328_17.peg

74. 5-Nucleotidase (GMP) (NTD9), EC 3.1.3.5
   GMP + H2O -> Guanosine + phosphate  (cytosol)
   Genes: BACI_RS20230 or BACI_RS15445

75. Guanosine ribohydrolase (GNNUC), EC 3.2.2.1
   Guanosine + H2O -> Guanine + D-ribose  (cytosol)
   Genes: BACI_RS17395 or BACI_RS14195 or WP_001125036.1 or WP_000029500.1 or WP_013246349.1 or BACI_RS11735 or BACI_RS25435

76. Guanosine Aminohydrolase (r1384), EC 3.5.4.15
   Guanosine + H2O + H+ <-> Ammonium + xanthosine  (cytosol)
   Genes: BACI_RS07300 or WP_000803980.1

77. Xanthosine hydrolase (XTSNH), EC 3.2.2.8
   H2O + xanthosine -> D-ribose + Xanthine  (cytosol)
   Genes: WP_000029500.1 or WP_013246349.1 or WP_001125036.1 or BACI_RS14195 or BACI_RS17395 or BACI_RS25435 or BACI_RS11735

78. 5-Nucleotidase (XMP) (NTD10), EC 3.1.3.5
   H2O + Xanthosine 5-phosphate -> phosphate + xanthosine  (cytosol)
   Genes: BACI_RS15445 or BACI_RS20230

Genes: BACI_RS12455, WP_000748624.1, BACI_RS20340, WP_001171059.1, WP_013246500.1, BACI_RS18100, WP_000531404.1, BACI_RS14865, 637380.6.453_17.peg, BACI_RS00860, WP_001048992.1, BACI_RS06235, WP_000219326.1, BACI_RS22715, WP_000216918.1, BACI_RS20200, 637380.6.1730.peg, 637380.6.5875.peg, BACI_RS26505, WP_000853598.1, WP_000412313.1, BACI_RS22970, BACI_RS21710, BACI_RS14760, BACI_RS15040, WP_001080475.1, WP_000106094.1, WP_000362474.1, WP_000537085.1, BACI_RS07735, WP_000361264.1, WP_000148227.1, BACI_RS00190, BACI_RS00195, WP_001257738.1, BACI_RS19015, BACI_RS00270, WP_000677234.1, BACI_RS26465, WP_000280867.1, WP_000380512.1, BACI_RS24560, BACI_RS28405, BACI_RS07560, BACI_RS20160, BACI_RS20155, WP_001243079.1, WP_001078449.1, WP_000110702.1, 637380.6.5854.peg, 637380.6.328_17.peg, BACI_RS17395, BACI_RS14195, WP_001125036.1, WP_000029500.1, WP_013246349.1, BACI_RS11735, BACI_RS25435, 637380.6.592_19.peg, BACI_RS07825, WP_000415887.1, 637380.6.1821_16.peg, BACI_RS15445, BACI_RS20230, WP_000815945.1, BACI_RS13980, BACI_RS07000, BACI_RS06995, BACI_RS06985, BACI_RS06980, BACI_RS17670, WP_000939590.1, 637380.6.1000_11.peg, 637380.6.3872_11.peg, 637380.6.998_4.peg, 637380.6.2476_20.peg, BACI_RS07300, WP_000803980.1